Pathway: Nitrotoluene degradation - Mycobacterium sp. MOTT36Y
KEGG pathway mmm00633
Organism: Mycobacterium sp. MOTT36Y (Prokaryotes > Bacteria > Actinomycetota > Mycobacterium)
Derived from the reference map by orthology, which does not show that the pathway is active here.
Class: Metabolism > Xenobiotics biodegradation and metabolism

## Reactions
  2,4-Diamino-6-nitrotoluene => 4-Acetamido-2-amino-6-nitrotoluene. 2,4-Diamino-6-nitrotoluene + Acetyl-CoA <=> 4-Acetamido-2-amino-6-nitrotoluene + CoA (R08036, EC 2.3.1.5). Catalysed by arylamine N-acetyltransferase: W7S_02460.
